Gut microbiome atlas model msp_0350: Glyoxylate and dicarboxylate metabolism
Organism: Fournierella massiliensis (metagenomic species pangenome msp_0350)
7 reactions.
The model file names no subsystems; reactions are grouped by the subsystem or pathway that their identifiers have in BiGG, VMH, KEGG or MetaCyc, so a group may be only a fragment of its pathway.

reaction | equation | compartment | EC | gene rule | PMID
4-Hydroxy-2-oxoglutarate glyoxylate-lyase | 4-Hydroxy-2-oxoglutarate -> Pyruvate + Glyoxalate | cytosol | 4.1.3.16, 4.1.1.3, 4.1.2.14 | - | -
Formate:NAD+ oxidoreductase | NAD + Formate -> NADH + CO2 | cytosol | 1.2.1.2 | - | -
2-Phosphoglycolate phosphohydrolase | H2O + 2-Phosphoglycolate -> Phosphate + H+ + Glycolate | cytosol | 3.1.3.18 | - | -
(R)-Glycerate:NAD+ oxidoreductase | NADH + H+ + Tartronate semialdehyde -> NAD + Glycerate | cytosol | 1.1.1.60 | - | -
(R)-Glycerate:NADP+ oxidoreductase | NADPH + H+ + Tartronate semialdehyde -> NADP + Glycerate | cytosol | 1.1.1.60 | - | -
Glycol:NAD+ oxidoreductase | NAD + 1,2-Ethanediol <-> NADH + H+ + Glycolaldehyde | cytosol | 1.1.1.77 | - | -
(3R)-3-Hydroxybutanoyl-CoA hydro-lyase | (R)-3-Hydroxybutanoyl-CoA <-> H2O + Crotonyl-CoA | cytosol | 4.2.1.55 | - | -